One carbon pool by folate in Coxiella burnetii CbuK_Q154
Subsystem of 434924.5 (emmamglass/Bacterial_Pathogens_GENRE_Database), a genome-scale metabolic model of Coxiella burnetii CbuK_Q154. It holds 14 reactions and 11 genes.
The model file names no subsystems; reactions are grouped by the subsystem or pathway that their identifiers have in BiGG, VMH, KEGG or MetaCyc, so a group may be only a fragment of its pathway.
Gene identifiers with a prefix, such as ean:Eab7_1776, appear to be sequence matches in KEGG and can belong to other species.

- 10-Formyltetrahydrofolate + L-Methionyl-tRNA ⇌ N-Formylmethionyl-tRNA + H+ + Tetrahydrofolate in the cytosol. 10-Formyltetrahydrofolate:L-methionyl-tRNA N-formyltransferase (EC 2.1.2.9), encoded by ean:Eab7_1776 or eat:EAT1b_2867 or cbc:CbuK_2047.
- Folate + 2 NADPH + 2 H+ ⇌ 2 NADP + Tetrahydrofolate in the cytosol. 5,6,7,8-Tetrahydrofolate:Nadp+ Oxidoreductase (EC 1.5.1.3), encoded by cbu:CBU_1993 or this:HZT40_08735.
- NADP + Tetrahydrofolate ⇌ NADPH + H+ + Dihydrofolate in the cytosol. 5,6,7,8-tetrahydrofolate:NADP+ oxidoreductase (EC 1.5.1.3), encoded by cbu:CBU_1993 or this:HZT40_08735.
- Dihydrofolate + NAD ⇌ NADH + H+ + Folate in the cytosol. Dihydrofolate:NAD+ oxidoreductase (EC 1.5.1.3), encoded by cbu:CBU_1993 or this:HZT40_08735.
- 2 NAD + Tetrahydrofolate ⇌ 2 NADH + 2 H+ + Folate in the cytosol. 5,6,7,8-Tetrahydrofolate:NAD+ oxidoreductase (EC 1.5.1.3), encoded by cbu:CBU_1993 or this:HZT40_08735.
- NADP + Dihydrofolate ⇌ NADPH + H+ + Folate in the cytosol. Dihydrofolate:NADP+ oxidoreductase (EC 1.5.1.3), encoded by cbu:CBU_1993 or this:HZT40_08735.
- NADH + H+ + Dihydrofolate ⇌ NAD + Tetrahydrofolate in the cytosol. 5,6,7,8-Tetrahydrofolate:NAD+ oxidoreductase (EC 1.5.1.3), encoded by cbu:CBU_1993 or this:HZT40_08735.
- 2 H+ + Tetrahydrofolate + N-Formyl-GAR ⇌ H2O + 5-10-Methenyltetrahydrofolate + GAR in the cytosol. N2-Formyl-N1-(5-phospho-D-ribosyl)glycinamide formyltransferase (EC 2.1.2.2), encoded by cbu:CBU_1737.
- H+ + 10-Formyltetrahydrofolate ⇌ H2O + 5-10-Methenyltetrahydrofolate in the cytosol. Methenyltetrahydrofolate Cyclohydrolase (EC 3.5.4.9), encoded by cbc:CbuK_0508.
- NADPH + 5-10-Methenyltetrahydrofolate ⇌ NADP + 5-10-Methylenetetrahydrofolate in the cytosol. Methylenetetrahydrofolate Dehydrogenase (Nadp+) (EC 1.5.1.5), encoded by cbc:CbuK_0508.
- NADH + H+ + 5-10-Methylenetetrahydrofolate ⇌ 5-Methyltetrahydrofolate + NAD in the cytosol. 5-Methyltetrahydrofolate:Nad+ Oxidoreductase (EC 1.5.1.20), encoded by cbc:CbuK_2094.
- NADPH + H+ + 5-10-Methylenetetrahydrofolate ⇌ NADP + 5-Methyltetrahydrofolate in the cytosol. 5,10-methylenetetrahydrofolate reductase (FADH)-(NADP) (EC 1.5.1.20), encoded by cbc:CbuK_2094.
- H+ + 5-Formyltetrahydrofolate → 5-10-Methenyltetrahydrofolate + H2O in the cytosol. RXN-6321 (EC 2.1.2.10), encoded by nmv:NITMOv2_0944 or cbd:CBUD_0289.
- ATP + 5-Formyltetrahydrofolate → ADP + Phosphate + 5-10-Methenyltetrahydrofolate in the cytosol. 5-Formyltetrahydrofolate Cyclo-Ligase (EC 6.3.3.2), encoded by cbc:CbuK_2009.